Glycolysis / Gluconeogenesis in an organism or community that the file does not name
Subsystem of SRR9206341.asm1 (Gibbons-Lab/2021_microbiome_course_data), a genome-scale metabolic model of an organism or community that the file does not name. It holds 29 reactions and 36 genes.
The model file names no subsystems; reactions are grouped by the subsystem or pathway that their identifiers have in BiGG, VMH, KEGG or MetaCyc, so a group may be only a fragment of its pathway.

1. Alcohol dehydrogenase (ethanol, NADP) (ALCD2y), EC 1.1.1.1, 1.1.1.184, 1.1.1.2, 1.1.1.21, 1.1.1.71
   Ethanol + Nicotinamide adenine dinucleotide phosphate <-> Acetaldehyde + H+ + Nicotinamide adenine dinucleotide phosphate - reduced  (cytosol)
   Genes: k141_39_136

2. Enolase (ENO), EC 4.2.1.11
   D-Glycerate 2-phosphate <-> H2O + Phosphoenolpyruvate  (cytosol)
   Genes: k141_51_381

3. Pyruvate kinase (PYK), EC 2.7.1.40
   ADP + H+ + Phosphoenolpyruvate -> ATP + Pyruvate  (cytosol)
   Genes: k141_10_8 or k141_9_57

4. L-lactate dehydrogenase (LDH_L), EC 1.1.1.27
   L-Lactate + Nicotinamide adenine dinucleotide <-> H+ + Nicotinamide adenine dinucleotide - reduced + Pyruvate  (cytosol)
   Genes: k141_51_402

5. Pyruvate dehydrogenase (PDH), EC 1.2.1.51, 1.2.4.1, 1.8.1.4, 2.3.1.12
   Coenzyme A + Nicotinamide adenine dinucleotide + Pyruvate -> Acetyl-CoA + CO2 + Nicotinamide adenine dinucleotide - reduced  (cytosol)
   Genes: k141_12_42 or k141_16_1

6. Pyruvate-ferredoxin oxidoreductase (POR_syn), EC 1.2.7.1, 1.2.7.11
   Coenzyme A + 2 Oxidized ferredoxin + Pyruvate -> Acetyl-CoA + CO2 + 2 Reduced ferredoxin + H+  (cytosol)
   Genes: k141_9_28 or (k141_12_24 and k141_12_25 and k141_12_26 and k141_9_28)

7. Phosphoenolpyruvate synthase (PPS), EC 2.7.9.2
   ATP + H2O + Pyruvate -> AMP + 2 H+ + Phosphoenolpyruvate + Phosphate  (cytosol)
   Genes: k141_45_62

8. Glucose-1-phosphatase (G1PP), EC 3.1.3.10
   D-Glucose 1-phosphate + H2O -> D-Glucose + Phosphate  (cytosol)
   Genes: k141_18_20

9. Aldose 1-epimerase (glucose) (GALM1)
   D-Glucose (glc__bD_c) <-> D-Glucose (glc__D_c)  (cytosol)
   Genes: k141_48_22

10. Hexokinase (D-glucose:ATP) (HEX1), EC 2.7.1.1, 2.7.1.2
   ATP + D-Glucose -> ADP + D-Glucose 6-phosphate + H+  (cytosol)
   Genes: k141_49_3 or k141_51_118

11. Glucose-6-phosphate phosphatase (G6PP), EC 3.1.3.58, 3.1.3.9
   D-Glucose 6-phosphate + H2O -> D-Glucose + Phosphate  (cytosol)
   Genes: k141_18_20

12. Glucose-6-phosphate isomerase (PGI), EC 5.3.1.9
   D-Glucose 6-phosphate <-> D-Fructose 6-phosphate  (cytosol)
   Genes: k141_39_2

13. Fructose 6-phosphate aldolase (F6PA), EC 4.1.2
   D-Fructose 6-phosphate <-> Dihydroxyacetone + Glyceraldehyde 3-phosphate  (cytosol)
   Genes: k141_54_1

14. Fructose-bisphosphate aldolase (FBA), EC 4.1.2.13
   D-Fructose 1,6-bisphosphate <-> Dihydroxyacetone phosphate + Glyceraldehyde 3-phosphate  (cytosol)
   Genes: k141_33_117 or k141_51_293

15. Triose-phosphate isomerase (TPI), EC 5.3.1.1
   Dihydroxyacetone phosphate <-> Glyceraldehyde 3-phosphate  (cytosol)
   Genes: k141_44_112 or k141_69_159

16. Glyceraldehyde-3-phosphate dehydrogenase (GAPD), EC 1.2.1.12, 1.2.1.59
   Glyceraldehyde 3-phosphate + Nicotinamide adenine dinucleotide + Phosphate <-> 3-Phospho-D-glyceroyl phosphate + H+ + Nicotinamide adenine dinucleotide - reduced  (cytosol)
   Genes: k141_50_65

17. Phosphoglycerate kinase (PGK), EC 2.7.2.3
   3-Phospho-D-glycerate + ATP <-> 3-Phospho-D-glyceroyl phosphate + ADP  (cytosol)
   Genes: k141_44_112

18. Glucose 6 phosphate isomerase (G6PI3), EC 5.3.1.9
   Beta D glucose 6 phosphate <-> D-Fructose 6-phosphate  (cytosol)
   Genes: k141_39_2

19. Phosphofructokinase (PFK), EC 2.7.1.11
   ATP + D-Fructose 6-phosphate -> ADP + D-Fructose 1,6-bisphosphate + H+  (cytosol)
   Genes: k141_39_105 or k141_67_39 or (k141_39_105 and k141_67_39)

20. Fructose-bisphosphatase (FBP), EC 3.1.3.11
   D-Fructose 1,6-bisphosphate + H2O -> D-Fructose 6-phosphate + Phosphate  (cytosol)
   Genes: k141_9_34

21. Glucose-6-phosphateisomerase,glycosome (PGI1c)
   Alpha-D-glucose 6 phosphate <-> D-Fructose 6-phosphate  (cytosol)
   Genes: k141_39_2

22. Phosphofructokinase (ppi-dependent (PFK_ppi), EC 2.7.1.90
   D-Fructose 1,6-bisphosphate + H+ + Phosphate -> D-Fructose 6-phosphate + Diphosphate  (cytosol)
   Genes: k141_67_39

23. Glucose-1-phosphatase (G1PPpp), EC 3.1.3.10
   D-Glucose 1-phosphate + H2O -> D-Glucose + Phosphate  (periplasm)
   Genes: k141_26_44

24. Glycine-cleavage complex (GCCc), EC 1.8.1.4
   Dihydrolipolprotein H2S2X + Nicotinamide adenine dinucleotide -> H+ + Lipoylprotein S2X + Nicotinamide adenine dinucleotide - reduced  (cytosol)
   Genes: k141_12_42 or k141_16_1 or (k141_12_42 and k141_16_1) or (k141_12_42 and k141_51_342 and k141_51_403)

25. Phosphoenolpyruvate carboxykinase (GTP) (PEPCK_re), EC 4.1.1.32
   GTP + Oxaloacetate -> CO2 + GDP + Phosphoenolpyruvate  (cytosol)
   Genes: k141_51_154

26. Phosphoglucomutase (PGCM), EC 5.4.2.2, 5.4.2.5
   D-Glucose 1-phosphate <-> Alpha-D-glucose 6 phosphate  (cytosol)
   Genes: k141_12_58

27. Phosphoglycerate mutase (PGM), EC 5.4.2.1, 5.4.2.11, 5.4.2.12
   D-Glycerate 2-phosphate <-> 3-Phospho-D-glycerate  (cytosol)
   Genes: k141_30_46 or k141_33_115

28. 1,4-alpha-glucan branching enzyme (glycogen -> bglycogen) (GLBRAN2), EC 2.4.1.18
   Glycogen C6H10O5 -> Branching glycogen  (cytosol)
   Genes: k141_16_26 or k141_71_23

29. Glycogen debranching enzyme (bglycogen -> glycogen) (GLDBRAN2), EC 2.4.1.18
   Branching glycogen -> Glycogen C6H10O5  (cytosol)
   Genes: k141_69_187